Purine conversions in Carboxydothermus hydrogenoformans
Subsystem of Carboxydothermus hydrogenoformans Z-2901 SEED model (ModelSEED/ProjectNotebooks), a genome-scale metabolic model of Carboxydothermus hydrogenoformans. It holds 18 reactions and 12 genes.

1. 2'-Deoxyguanosine 5'-monophosphate phosphohydrolase (rxn01445), EC 3.1.3.5
   H2O + dGMP → Phosphate + H+ + Deoxyguanosine  (cytosol)
   Genes: peg.1668

2. dGTP triphosphohydrolase (rxn01352), EC 3.1.5.1
   H2O + dGTP ⇌ H+ + Deoxyguanosine + Triphosphate  (cytosol)
   Genes: peg.843

3. ATP:AMP phosphotransferase (rxn01127), EC 2.7.4.3
   ATP + dAMP ⇌ ADP + dADP  (cytosol)
   Genes: peg.1385

4. Adenine aminohydrolase (rxn00926), EC 3.5.4.2
   H2O + H+ + Adenine → NH3 + HYXN  (cytosol)
   Genes: (peg.549) or (peg.615)

5. IMP:pyrophosphate phosphoribosyltransferase (rxn00836), EC 2.4.2.8
   PRPP + HYXN → PPi + IMP  (cytosol)
   Genes: peg.867

6. IMP:L-aspartate ligase (GDP-forming) (rxn00838), EC 6.3.4.4
   GTP + L-Aspartate + IMP → Phosphate + GDP + 2 H+ + Adenylosuccinate  (cytosol)
   Genes: peg.2206

7. N6-(1,2-Dicarboxyethyl)AMP AMP-lyase (rxn00800), EC 4.3.2.2
   Adenylosuccinate ⇌ AMP + Fumarate  (cytosol)
   Genes: peg.870

8. IMP:NAD+ oxidoreductase (rxn00834), EC 1.1.1.205
   H2O + NAD + IMP ⇌ NADH + H+ + XMP  (cytosol)
   Genes: peg.1227

9. Xanthosine-5'-phosphate:L-glutamine amido-ligase (AMP-forming) (rxn00917), EC 6.3.5.2
   H2O + ATP + L-Glutamine + XMP → PPi + AMP + L-Glutamate + H+ + GMP  (cytosol)
   Genes: peg.868

10. Guanosine 5'-monophosphate phosphohydrolase (rxn00913), EC 3.1.3.5
   H2O + GMP → Phosphate + H+ + Guanosine  (cytosol)
   Genes: peg.1668

11. Xanthosine 5'-phosphate phosphohydrolase (rxn01961), EC 3.1.3.5
   H2O + XMP → Phosphate + H+ + Xanthosine  (cytosol)
   Genes: peg.1668

12. Inosine 5'-monophosphate phosphohydrolase (rxn00831), EC 3.1.3.5
   H2O + IMP → Phosphate + H+ + Inosine  (cytosol)
   Genes: peg.1668

13. 2'-Deoxyadenosine 5'-monophosphate phosphohydrolase (rxn01507), EC 3.1.3.5
   H2O + dAMP → Phosphate + H+ + Deoxyadenosine  (cytosol)
   Genes: peg.1668

14. Adenosine 5'-monophosphate phosphohydrolase (rxn00132), EC 3.1.3.5
   H2O + AMP → Phosphate + H+ + Adenosine  (cytosol)
   Genes: peg.1668

15. ATP:AMP phosphotransferase (rxn00097), EC 2.7.4.3
   ATP + AMP ⇌ 2 ADP  (cytosol)
   Genes: peg.1385

16. ATP:nucleoside-diphosphate phosphatransferase (rxn00237), EC 2.7.4.6
   ATP + GDP ⇌ ADP + GTP  (cytosol)
   Genes: peg.1074

17. GMP:pyrophosphate phosphoribosyltransferase (rxn00915), EC 2.4.2.7
   PRPP + Guanine → PPi + GMP  (cytosol)
   Genes: peg.867

18. AMP:pyrophosphate phosphoribosyltransferase (rxn00139), EC 2.4.2.7
   PRPP + Adenine → PPi + AMP  (cytosol)
   Genes: peg.1711